One subsystem of 357244.4 (emmamglass/PATHGENN), a genome-scale metabolic model of Orientia tsutsugamushi str. Boryong: 3 reactions and 2 genes.
The model file names no subsystems; reactions are grouped by the subsystem or pathway that their identifiers have in BiGG, VMH, KEGG or MetaCyc, so a group may be only a fragment of its pathway.
Identifiers like ots:OTBS_0599 are KEGG genes, often of other species, which seem to stand in for this genome's matching genes.

reaction | equation | compartment | EC | gene rule | PMID
UDP-N-acetylmuramate:NADP+ oxidoreductase | UDP-MurNAc + NADP ⇌ UDP-N-acetylglucosamine enolpyruvate + NADPH + H+ | cytosol | 1.1.1.158, 1.3.1.98 | ots:OTBS_0599 | -
UDP-N-acetylmuramate:NADP+ oxidoreductase | UDP-MurNAc + NAD ⇌ NADH + H+ + UDP-N-acetylglucosamine enolpyruvate | cytosol | 1.1.1.158, 1.3.1.98 | ots:OTBS_0599 | -
Phosphoenolpyruvate:Udp-N-Acetyl-D-Glucosamine 1-Carboxyvinyl-Transferase | UDP-N-acetylglucosamine + Phosphoenolpyruvate → UDP-N-acetylglucosamine enolpyruvate + Phosphate | cytosol | 2.5.1.7 | ots:OTBS_1615 | -

Subsystem: Amino sugar and nucleotide sugar metabolism